One subsystem of fbc_iIA409_20Z (3) (DinaSarsam25/BIOL668-broken-and-fixed-codes_spring-25-), a genome-scale metabolic model of an organism or community that the file does not name: 8 reactions and 9 genes.
The model file names no subsystems; reactions are grouped by the subsystem or pathway that their identifiers have in BiGG, VMH, KEGG or MetaCyc, so a group may be only a fragment of its pathway.

- D-glucose 6-phosphate + NADP+ -> H+ + 6-phospho D-glucono-1,5-lactone + NADPH in the cytosol. glucose 6-phosphate dehydrogenase (EC 1.1.1.363, 1.1.1.49), encoded by MEALZ_4018 or MEALZ_3918.
- H2O + 6-phospho D-glucono-1,5-lactone -> H+ + 6-phospho D-gluconate in the cytosol. 6-phosphogluconolactonase (EC 3.1.1.31), encoded by MEALZ_3856.
- 6-phospho D-gluconate -> H2O + 2-dehydro-3-deoxy-D-gluconate-6-phosphate in the cytosol. 6-phosphogluconate dehydratase (EC 4.2.1.12), encoded by MEALZ_1363.
- H+ + 2-dehydro-3-deoxy-D-gluconate-6-phosphate -> D-glyceraldehyde 3-phosphate + pyruvate-B in the cytosol. 2-dehydro-3-deoxy-phosphogluconate aldolase (EC 4.1.2.14, 4.1.2.55), encoded by MEALZ_1362.
- D-fructose 6-phosphate + D-glyceraldehyde 3-phosphate -> D-erythrose 4-phosphate + D-xylulose 5-phosphate in the cytosol. transketolase 2 (EC 2.2.1.1), encoded by MEALZ_3951.
- D-fructose 6-phosphate + D-erythrose 4-phosphate -> D-glyceraldehyde 3-phosphate + D-sedoheptulose 7-phosphate in the cytosol. transaldolase (EC 2.2.1.2), encoded by MEALZ_3948.
- D-glyceraldehyde 3-phosphate + D-sedoheptulose 7-phosphate -> D-xylulose 5-phosphate + D-ribose 5-phosphate in the cytosol. transketolase 1 (EC 2.2.1.1), encoded by MEALZ_3951.
- D-ribose 5-phosphate -> D-ribulose 5-phosphate in the cytosol. ribose 5-phosphate isomerase (EC 5.3.1.6), encoded by MEALZ_3436 or MEALZ_1472.

Subsystem: Pentose phosphate pathway